purine deoxyribonucleosides degradation II in an organism or community that the file does not name
Subsystem of Generated by homology with MetaCyc database (JunGeng/Microbiota-D3), a genome-scale metabolic model of an organism or community that the file does not name. It holds 3 reactions and 2 genes.

reaction | equation | compartment | EC | gene rule | PMID
deoxyguanosine phosphorylase | 2'-deoxyguanosine + phosphate <=> 2-deoxy-alpha-D-ribose 1-phosphate + guanine | system | 2.4.2.1 | WP_011374503.1 | -
deoxyinosine phosphorylase | 2'-deoxyinosine + phosphate <=> 2-deoxy-alpha-D-ribose 1-phosphate + hypoxanthine | system | 2.4.2.1 | WP_011374503.1 | -
deoxyadenosine deaminase | 2'-deoxyadenosine + H+ + H2O => ammonium + 2'-deoxyinosine | system | 3.5.4.4 | WP_076632315.1 | -

Genes: WP_011374503.1, WP_076632315.1